28080.85 (emmamglass/PATHGENN): Lipopolysaccharide biosynthesis
Organism: Campylobacter upsaliensis
21 reactions and 22 genes.
The model file names no subsystems; reactions are grouped by the subsystem or pathway that their identifiers have in BiGG, VMH, KEGG or MetaCyc, so a group may be only a fragment of its pathway.
Gene identifiers with a prefix, such as cux:CUP3940_0529, appear to be sequence matches in KEGG and can belong to other species.

1. Udp-2,3-Diacylglucosamine Pyrophosphatase, EC 3.6.1.54
   UDP-2,3-bis(3-hydroxytetradecanoyl)glucosamine + H2O → Lipid X + 2 H+ + UMP  (cytosol)
   Genes: cux:CUP3940_0529

2. Udp-2,3-Bis(3-Hydroxytetradecanoyl)Glucosamine:2,3-Bis-(3-Hydroxytetradecanoyl)-Alpha-D-Glucosaminyl-1-Phosphate 2,3-Bis(3-Hydroxytetradecanoyl)-Glucosaminyltransferase, EC 2.4.1.182
   UDP-2,3-bis(3-hydroxytetradecanoyl)glucosamine + Lipid X ⇌ Lipid A disaccharide + UDP  (cytosol)
   Genes: cux:CUP3940_0527

3. Lipid-A 4'-Kinase, EC 2.7.1.130
   Lipid A disaccharide + ATP ⇌ ADP + H+ + Lipid IV(A)  (cytosol)
   Genes: cux:CUP3940_0497

4. Cmp-3-Deoxy-D-Manno-Oct-2-Ulosonate:Lipid Iva 3-Deoxy-D-Manno-Oct-2-Ulosonate Transferase, EC 2.4.99.12
   Lipid IV(A) + CMP-KDO ⇌ KDO-lipid IV(A) + CMP + H+  (cytosol)
   Genes: aace:A0U92_05830 or cux:CUP3940_0950 or hhl:Halha_2401

5. Cmp-3-Deoxy-D-Manno-Oct-2-Ulosonate:(Kdo)-Lipid Iva 3-Deoxy-D-Manno-Oct-2-Ulosonate Transferase, EC 2.4.99.13
   CMP-KDO + KDO-lipid IV(A) ⇌ kdo2-lipid iva + CMP + H+  (cytosol)
   Genes: aace:A0U92_05830 or cux:CUP3940_0950 or hhl:Halha_2401

6. LAUROYLACYLTRAN-RXN, EC 2.3.1.-, 2.3.1.241
   kdo2-lipid iva + Dodecanoyl-ACP ⇌ Lauroyl-KDO2-lipid IV(A) + ACP  (cytosol)
   Genes: cux:CUP3940_1145

7. (R)-3-Hydroxytetradecanoly-[Acyl-Carrier-Protein]:Udp-N-Acetyl-Glucosamine 3-O-(3-Hydroxytetradecanoyl)Transferase, EC 2.3.1.129
   HMA + UDP-N-acetylglucosamine + H+ ⇌ UDP-3-O-(beta-hydroxymyristoyl)-N-acetylglucosamine + ACP  (cytosol)
   Genes: cux:CUP3940_0216

8. LpxC deacetylase, EC 3.5.1.108
   H2O + UDP-3-O-(beta-hydroxymyristoyl)-N-acetylglucosamine ⇌ Acetate + UDP-3-O-(beta-hydroxymyristoyl)-D-glucosamine  (cytosol)
   Genes: cux:CUP3940_1397

9. (3R)-3-Hydroxymyristoyl-[Acyl-Carrier Protein]:Udp-3-O-[(3R)-3-Hydroxymyristoyl]-Alpha-D-Glucosamine N-Acetyltransferase, EC 2.3.1.191
   UDP-2,3-bis(3-hydroxytetradecanoyl)glucosamine + ACP ⇌ UDP-3-O-(beta-hydroxymyristoyl)-D-glucosamine + HMA  (cytosol)
   Genes: chv:CHELV3228_0616

10. 2-Dehydro-3-deoxy-D-octonate-8-phosphate, EC 2.5.1.55, 4.1.2.16
   H2O + Phosphoenolpyruvate + D-Arabinose5-phosphate → 3-Deoxy-D-manno-octulosonate8-phosphate + Phosphate  (cytosol)
   Genes: cux:CUP3940_0172

11. 3-Deoxy-Manno-Octulosonate-8-Phosphatase, EC 3.1.3.45
   H2O + 3-Deoxy-D-manno-octulosonate8-phosphate → Phosphate + KDO  (cytosol)
   Genes: cux:CUP3940_0836

12. CTP:3-deoxy-D-manno-octulosonate cytidylyltransferase, EC 2.7.7.38
   KDO + CTP → CMP-KDO + PPi + H+  (cytosol)
   Genes: cux:CUP3940_1460 or cux:CUP3940_0495 or lyj:FKV23_08795

13. sedoheptulose 7-phosphate isomerase, EC 5.3.1.28
   Sedoheptulose7-phosphate ⇌ D-Glycero-D-manno-heptose7-phosphate  (cytosol)
   Genes: cux:CUP3940_1432

14. D-glycero-D-manno-heptose 7-phosphate kinase, EC 2.7.1.167
   ATP + D-Glycero-D-manno-heptose7-phosphate ⇌ ADP + H+ + D-Glycero-D-manno-heptose1-7-bisphosphate  (cytosol)
   Genes: cux:CUP3940_1072

15. D-Glycero-Beta-D-Manno-Heptose 1,7-Bisphosphate 7-Phosphohydrolase, EC 3.1.3.82
   D-Glycero-D-manno-heptose1-7-bisphosphate + H2O ⇌ D-Glycero-D-manno-heptose1-phosphate + Phosphate  (cytosol)
   Genes: cji:CJSA_1355 or cux:CUP3940_1070

16. D-glycero-D-manno-hepose 1-phosphate adenyltransferase, EC 2.7.7.70
   ATP + D-Glycero-D-manno-heptose1-phosphate → PPi + ADP-D-glycero-D-manno-heptose  (cytosol)
   Genes: cux:CUP3940_1072

17. ADP-D-glycero-D-manno-heptose 6-epimerase, EC 5.1.3.20
   ADP-D-glycero-D-manno-heptose ⇌ ADP-L-glycero-D-manno-heptose  (cytosol)
   Genes: cux:CUP3940_1071

18. D-glycero-alpha-D-manno-heptose 7-phosphate aldose-ketose-isomerase, EC 5.3.1.28
   Sedoheptulose7-phosphate ⇌ (5R)-5-[(1R)-1-hydroxy-2-(phosphonatooxy)ethyl]-alpha-D-lyxopyranose  (cytosol)
   Genes: cux:CUP3940_1432

19. ATP:D-glycero-alpha-D-manno-heptose 7-phosphate 1-phosphotransferase, EC 2.7.1.168
   (5R)-5-[(1R)-1-hydroxy-2-(phosphonatooxy)ethyl]-alpha-D-lyxopyranose + ATP ⇌ (5R)-5-[(1R)-1-hydroxy-2-(phosphonatooxy)ethyl]-1-O-phosphonato-alpha-D-lyxopyranose + ADP + H+  (cytosol)
   Genes: cux:CUP3940_1433

20. D-Glycero-Alpha-D-Manno-Heptose 1,7-Bisphosphate 7-Phosphohydrolase, EC 3.1.3.83
   (5R)-5-[(1R)-1-hydroxy-2-(phosphonatooxy)ethyl]-1-O-phosphonato-alpha-D-lyxopyranose + H2O ⇌ 1-O-phosphonato-D-glycero-alpha-D-manno-heptopyranose + Phosphate  (cytosol)
   Genes: cji:CJSA_1355 or cux:CUP3940_1070

21. Gtp:D-Glycero-Alpha-D-Manno-Heptose 1-Phosphate Guanylyltransferase, EC 2.7.7.71
   GTP + 1-O-phosphonato-D-glycero-alpha-D-manno-heptopyranose ⇌ GDP-D-alpha-D-heptose + PPi  (cytosol)
   Genes: cux:CUP3940_1431

Genes: cux:CUP3940_0216, cux:CUP3940_0529, cux:CUP3940_1397, cji:CJSA_1355, cux:CUP3940_1070, aace:A0U92_05830, cux:CUP3940_0950, hhl:Halha_2401, cux:CUP3940_1431, cux:CUP3940_1460, cux:CUP3940_0495, lyj:FKV23_08795, cux:CUP3940_0172, cux:CUP3940_0497, cux:CUP3940_1145, cux:CUP3940_1433, cux:CUP3940_0836, chv:CHELV3228_0616, cux:CUP3940_1071, cux:CUP3940_1432, cux:CUP3940_1072, cux:CUP3940_0527